AGORA2 Salmonella enterica subsp enterica serovar Hartford str 06 0676: Flavonoid, isoflavonoid, and polyphenol metabolism
Organism: Salmonella enterica subsp enterica serovar Hartford str 06 0676
22 reactions and 23 genes.

1. S-Adenosyl-L-methionine:zymosterol C-methyltransferase (AMZMT)
   S-Adenosyl-L-methionine + zymosterol ⇌ S-Adenosyl-L-homocysteine + Fecosterol + H+  (cytosol)
   Genes: B387_RS0110195 or WP_000816247.1

2. S-Adenosyl-L-methionine: Cycloartenol Methyltransferase (CARTNLMT)
   S-Adenosyl-L-methionine + Cycloartenol ⇌ 24-Methylenecycloartanol + S-Adenosyl-L-homocysteine + H+  (cytosol)
   Genes: WP_000816247.1 or B387_RS0110195

3. S-Adenosyl-L-methionine:cytochrome-c-L-lysine N6-methyltransferase (CCLYSMT)
   Protein N6,N6-dimethyl-L-lysine + S-Adenosyl-L-methionine ⇌ Protein N6,N6,N6-trimethyl-L-lysine + S-Adenosyl-L-homocysteine  (cytosol)
   Genes: B387_RS0106010

4. S-Adenosyl-L-methionine:calmodulin-L-lysine N6-methyltransferase (CLYSMT)
   S-Adenosyl-L-methionine + Calmodulin L-lysine ⇌ S-Adenosyl-L-homocysteine + Calmodulin N6-methyl-L-lysine + H+  (cytosol)
   Genes: B387_RS0106010

5. S-adenosyl-L-methionine:16-methoxy-2,3-dihydro-3-hydroxytabersonine N-methyltransferase (MDHHTMT)
   16-Methoxy-2,3-dihydro-3-hydroxytabersonine + S-Adenosyl-L-methionine ⇌ S-Adenosyl-L-homocysteine + Deacetoxyvindoline + H+  (cytosol)
   Genes: WP_000805487.1 or B387_RS0112685

6. S-Adenosyl-L-methionine:5,7,4-trihydroxyflavone 4-O-methyltransferase (SMTHFMT)
   S-Adenosyl-L-methionine + Apigenin ⇌ Acacetin + S-Adenosyl-L-homocysteine + H+  (cytosol)
   Genes: WP_000098878.1 or B387_RS0100705

7. hydroxycinnamoyl-CoA:anthocyanidin 3,5-diglucoside 5-O-glucoside-6-O-hydroxycinnamoyltransferase (HCCOAHCLT)
   Caffeoyl-CoA + Pelargonidin 3,5-di-beta-D-glucoside ⇌ CoA + H+ + Pelargonidin 3-glucoside 5-caffeoylglucoside  (cytosol)
   Genes: B387_RS0122840

8. hydroxycinnamoyl-CoA:anthocyanidin 3,5-diglucoside 5-O-glucoside-6-O-hydroxycinnamoyltransferase (HCCOAHCMLT)
   Caffeoyl-CoA + Delphinidin 3,5-diglucoside ⇌ CoA + Delphinidin 3-glucoside 5-caffoyl-glucoside + H+  (cytosol)
   Genes: B387_RS0122840

9. hydroxycinnamoyl-CoA:anthocyanidin 3,5-diglucoside 5-O-glucoside-6-O-hydroxycinnamoyltransferase (HCCOAHCT)
   4-coumaroyl-CoA(4-) + Pelargonidin 3,5-di-beta-D-glucoside ⇌ Pelargonidin 3-O-beta-D-glucoside 5-O-(6-coumaroyl-beta-D-glucoside) + CoA  (cytosol)
   Genes: B387_RS0122840

10. hydroxycinnamoyl-CoA:anthocyanidin 3,5-diglucoside 5-O-glucoside-6-O-hydroxycinnamoyltransferase (HCLCOAHCT)
   4-coumaroyl-CoA(4-) + Delphinidin 3,5-diglucoside ⇌ Delphinidin 3-O-beta-D-glucoside 5-O-(6-coumaroyl-beta-D-glucoside) + CoA  (cytosol)
   Genes: B387_RS0122840

11. hydroxycinnamoyl-CoA:anthocyanidin 3,5-diglucoside 5-O-glucoside-6-O-hydroxycinnamoyltransferase (HCMLCOAHCLT)
   Caffeoyl-CoA + Cyanin ⇌ Cyanidin 3-glucoside 5-caffeoylglucoside + CoA + H+  (cytosol)
   Genes: B387_RS0122840

12. hydroxycinnamoyl-CoA:anthocyanidin 3,5-diglucoside 5-O-glucoside-6-O-hydroxycinnamoyltransferase (HCMLCOAHCT)
   4-coumaroyl-CoA(4-) + Cyanin ⇌ Cyanidin 3-O-beta-D-glucoside 5-O-(6-coumaroyl-beta-D-glucoside) + CoA  (cytosol)
   Genes: B387_RS0122840

13. Kievitone-hydrate hydro-lyase (KVTNHHL)
   Kievitone hydrate ⇌ H2O + Kievitone  (cytosol)
   Genes: B387_RS0118405

14. 4-Methylumbelliferyl-acetate acylhydrolase (MBFRLAAH)
   4-Methylumbelliferyl acetate + H2O ⇌ Acetate + H+ + Hymecromone  (cytosol)
   Genes: WP_000801778.1 or B387_RS0105570

15. Malonyl-CoA:anthranilate N-malonyltransferase (MCOAMT)
   anthranilate + Malonyl-CoA ⇌ CoA + N-Malonylanthranilate  (cytosol)
   Genes: B387_RS0112525 or WP_001186673.1

16. (R)-mandelate:NAD+ 2-oxidoreductase (MNDLTOR)
   NAD+ + (R)-Mandelate ⇌ Benzoylformate + H+ + NADH  (cytosol)
   Genes: B387_RS0107915 or WP_001289140.1 or WP_000799940.1

17. RCH2NH2:oxygen oxidoreductase(deaminating)(flavin-containing) (OOR)
   H2O + H+ + O2 + RCH2NH2 → Aldehyde + Hydrogen peroxide + Ammonium  (cytosol)
   Genes: WP_001094307.1

18. quercetin:oxygen 2,3-oxidoreductase (decyclizing) (QRCTNOR)
   O2 + Quercetin ⇌ 2-Protocatechoylphloroglucinolcarboxylate + carbon monoxide  (cytosol)
   Genes: WP_000809969.1 or WP_000639789.1

19. (R)-(+)-Citronellal:NAD+ Oxidoreductase (RCTRNLOR)
   H2O + NAD+ + (R)-(+)-Citronellal ⇌ Citronellate + 2 H+ + NADH  (cytosol)
   Genes: WP_001289140.1 or B387_RS0107915 or WP_000799940.1

20. (S)-(-)-Citronellal:NAD+ Oxidoreductase (SCTRNLOR)
   H2O + NAD+ + (S)-3,7-Dimethyloct-6-enal ⇌ Citronellate + 2 H+ + NADH  (cytosol)
   Genes: WP_000799940.1 or B387_RS0107915 or WP_001289140.1

21. violaxanthin-neoxanthin isomerase (epoxide-opening) (VXNTHNNI)
   Violaxanthin ⇌ Neoxanthin  (cytosol)
   Genes: B387_RS0109905 or B387_RS0115640 or WP_000942360.1 or B387_RS0111205

22. violaxanthin-neoxanthin isomerase (epoxide-opening) (VXTHNNXI)
   9-cis-Neoxanthin ⇌ 9-cis-Violaxanthin  (cytosol)
   Genes: B387_RS0111205 or B387_RS0109905 or B387_RS0115640 or WP_000942360.1